# Cardiolipin Biosynthesis CL(10:0/i-14:0/23:0/i-24:0) (PW182871)

Organism: Homo sapiens
Category: Metabolic

## Description
Cardiolipin (CL) is an important component of the inner mitochondrial membrane where it constitutes about 20% of the total lipid composition. It is essential for the optimal function of numerous enzymes that are involved in mitochondrial energy metabolism (Wikipedia). Cardiolipin biosynthesis occurs mainly in the mitochondria, but there also exists an alternative synthesis route for CDP-diacylglycerol that takes place in the endoplasmic reticulum. This second route may supplement this pathway. All membrane-localized enzymes are coloured dark green in the image. First, dihydroxyacetone phosphate (or glycerone phosphate) from glycolysis is used by the cytosolic enzyme glycerol-3-phosphate dehydrogenase [NAD(+)] to synthesize sn-glycerol 3-phosphate. Second, the mitochondrial outer membrane enzyme glycerol-3-phosphate acyltransferase esterifies an acyl-group to the sn-1 position of sn-glycerol 3-phosphate to form 1-acyl-sn-glycerol 3-phosphate (lysophosphatidic acid or LPA). Third, the enzyme 1-acyl-sn-glycerol-3-phosphate acyltransferase converts LPA into phosphatidic acid (PA or 1,2-diacyl-sn-glycerol 3-phosphate) by esterifying an acyl-group to the sn-2 position of the glycerol backbone. PA is then transferred to the inner mitochondrial membrane to continue cardiolipin synthesis. Fourth, magnesium-dependent phosphatidate cytidylyltransferase catalyzes the conversion of PA into CDP-diacylglycerol. Fifth, CDP-diacylglycerol--glycerol-3-phosphate 3-phosphatidyltransferase synthesizes phosphatidylglycerophosphate (PGP). Sixth, phosphatidylglycerophosphatase and protein-tyrosine phosphatase dephosphorylates PGP to form phosphatidylglycerol (PG). Last, cardiolipin synthase catalyzes the synthesis of cardiolipin by transferring a phosphatidyl group from a second CDP-diacylglycerol to PG. It requires a divalent metal cation cofactor.

## References
PMID 16678169, PMID 21173190, PMID 22409430, PMID 18238778, PMID 16460752